Staphylococcus_aureus_subsp._aureus_MRSA252_SEED_model (yw595/SEED): Pyruvate metabolism I: anaplerotic reactions, PEP
Organism: Staphylococcus aureus subsp. aureus MRSA252
5 reactions and 5 genes.

reaction | equation | compartment | EC | gene rule | PMID
rxn00159: (S)-Malate:NADP+ oxidoreductase(oxaloacetate-decarboxylating) | NAD + L-Malate => NADH + CO2 + Pyruvate | cytosol | 1.1.1.39 | peg.769 | -
rxn00250: Pyruvate:carbon-dioxide ligase (ADP-forming) | ATP + Pyruvate + H2CO3 <=> ADP + Phosphate + Oxaloacetate + H+ | cytosol | 6.4.1.1 | peg.1019 | -
rxn00247: ATP:oxaloacetate carboxy-lyase (transphosphorylating) | ATP + Oxaloacetate + H+ => ADP + CO2 + Phosphoenolpyruvate | cytosol | 4.1.1.49 | peg.1774 | -
rxn00148: ATP:pyruvate O2-phosphotransferase | ATP + Pyruvate <=> ADP + Phosphoenolpyruvate | cytosol | 2.7.1.40 | peg.1680 | -
rxn00161: (S)-Malate:NADP+ oxidoreductase(oxaloacetate-decarboxylating) | NADP + L-Malate => NADPH + CO2 + Pyruvate | cytosol | 1.1.1.39 | peg.1684 | -

Genes: peg.1019, peg.769, peg.1684, peg.1680, peg.1774